Microcystis_aeruginosa_SPC_777_net_KBase_model (jackmeersman/ComputationalBiologyResearch): Reactions with no subsystem (part 3 of 3)
Organism: Microcystis aeruginosa
337 reactions and 341 genes.

- D-Ribose ⇌ D-Ribulose in the cytosol_0. D ribose aldose ketose isomerase (EC 5.3.1.20), encoded by kb|g.32213.CDS.2409.
- ATP + H2CO3 + AIR → ADP + Phosphate + H+ + 5'-Phosphoribosyl-4-carboxy-5-aminoimidazole in the cytosol_0. NCAIR synthetase and NCAIR mutase, encoded by (kb|g.32213.CDS.5214) and (kb|g.32213.CDS.5668).
- O2 + FMNH2 + hexanesulfonate → H2O + FMN + H+ + Sulfite + hexanal in the cytosol_0. FMN-dependent monooxygenase (hexanesulfonate), encoded by kb|g.32213.CDS.3126.
- NADH + H+ + 14-methyl-trans-pentadec-2-enoyl-ACP → NAD + 14-methyl-pentadecanoyl-ACP in the cytosol_0. 14-methyl-trans-pentadec-2-enoyl-ACP:NAD+ oxidoreductase (A-specific) (EC 1.3.1.0), encoded by kb|g.32213.CDS.2268.
- H2O + AIR ⇌ 0.5 O2 + Phosphate + H+ + Glycolaldehyde + Toxopyrimidine in the cytosol_0. 4-amino-5-hydroxymethyl-2-methylpyrimidine synthetase, encoded by kb|g.32213.CDS.2465.
- ATP + NH3 + Undecaprenyl-diphospho-N-acetylmuramoyl-(N-acetylglucosamine)-L-alanyl-D-glutamyl-L-lysyl-D-alanyl-D-alanine → ADP + Phosphate + H+ + Undecaprenyl-diphospho-N-acetylmuramoyl-(N-acetylglucosamine)-L-alanyl-D-glutaminyl-L-lysyl-D-alanyl-D-alanine in the cytosol_0. Undecaprenyl-diphospho-N-acetylmuramoyl-(N-acetylglucosamine)- (EC 6.3.1.2), encoded by kb|g.32213.CDS.2306.
- NADH + H+ + 10-methyl-trans-undec-2-enoyl-ACP → NAD + 10-methyl-undecanoyl-ACP in the cytosol_0. 10-methyl-trans-undec-2-enoyl-ACP:NAD+ oxidoreductase (A-specific) (EC 1.3.1.0), encoded by kb|g.32213.CDS.2268.
- NADH + H+ + 6-methyl-trans-hept-2-enoyl-ACP → NAD + 6-methyl-heptanoyl-ACP in the cytosol_0. 6-methyl-trans-hept-2-enoyl-ACP:NAD+ oxidoreductase (A-specific) (EC 1.3.1.0), encoded by kb|g.32213.CDS.2268.
- H+ + dATP + GMP ⇌ GDP + dADP in the cytosol_0. guanylate kinase (GMP:dATP), encoded by kb|g.32213.CDS.404.
- NAD + 5beta-Cholestane-3alpha,7alpha,26-triol ⇌ NADH + H+ + 3alpha,7alpha-Dihydroxy-5beta-cholestan-26-al in the cytosol_0. rxn03282 (EC 1.1.1.1), encoded by kb|g.32213.CDS.2095 or kb|g.32213.CDS.5282.
- → RNA transcription in the cytosol_0. RNA transcription, encoded by (kb|g.32213.CDS.414) and (kb|g.32213.CDS.1693 or kb|g.32213.CDS.4352) and (kb|g.32213.CDS.5086) and (kb|g.32213.CDS.4915) and (kb|g.32213.CDS.3647) and (kb|g.32213.CDS.5335) and (kb|g.32213.CDS.3168).
- 3-Phospho-D-erythronate ⇌ H2O + Phosphoenol-4-deoxy-3-tetrulosonate in the cytosol_0. 3-Phospho-D-erythronate hydro-lyase (EC 4.2.1.11), encoded by kb|g.32213.CDS.5521.
- O2 + 4 H+ + 4 Cytochrome c2+ ⇌ 2 H2O + 4 Cytochrome c3+ in the cytosol_0. Ferrocytochrome-c:oxygen oxidoreductase (EC 1.7.2.1, 1.9.3.1), encoded by ((kb|g.32213.CDS.5524)) or ((kb|g.32213.CDS.5729)) or ((kb|g.32213.CDS.5288)).
- ATP + Protein tyrosine ⇌ ADP + Protein tyrosine phosphate in the cytosol_0. ATP:[protein]-L-tyrosine O-phosphotransferase (receptor-type) (EC 2.7.10.1, 2.7.10.2, 2.7.12.1), encoded by kb|g.32213.CDS.230.
- alpha-D-Hexose 1-phosphate ⇌ alpha-D-Hexose 6-phosphate in the cytosol_0. alpha-D-Hexose 1-phosphate 1,6-phosphomutase (EC 5.4.2.2), encoded by kb|g.32213.CDS.4918.
- H2O + Ala-Leu → L-Alanine + L-Leucine in the cytosol_0. aminopeptidase (EC 3.4.13.18), encoded by ((kb|g.32213.CDS.5418 or kb|g.32213.CDS.2185 or kb|g.32213.CDS.1270)) or ((kb|g.32213.CDS.2270)).
- NADP + 7,8-Dihydrobiopterin ⇌ NADPH + H+ + Sepiapterin in the cytosol_0. 7,8-Dihydrobiopterin:NADP+ oxidoreductase (EC 1.1.1.153), encoded by kb|g.32213.CDS.2772.
- NAD + Secondary alcohol ⇌ NADH + H+ + Ketone in the cytosol_0. Secondary_alcohol:NAD+ oxidoreductase (EC 1.1.1.1), encoded by kb|g.32213.CDS.2095 or kb|g.32213.CDS.5282.
- ATP + CoA + fa12 → PPi + AMP + fa12coa in the cytosol_0. FACOAL170(anteiso) (EC 6.2.1.3), encoded by kb|g.32213.CDS.5307 or kb|g.32213.CDS.5269 or kb|g.32213.CDS.5848 or kb|g.32213.CDS.666 or kb|g.32213.CDS.5152 or kb|g.32213.CDS.2951 or kb|g.32213.CDS.1255 or kb|g.32213.CDS.1745 or kb|g.32213.CDS.701 or kb|g.32213.CDS.1832 or kb|g.32213.CDS.438 or kb|g.32213.CDS.1959 or kb|g.32213.CDS.5750 or kb|g.32213.CDS.296 or kb|g.32213.CDS.104 or kb|g.32213.CDS.46.
- O2 + 2-Octaprenyl-6-methoxyphenol → H2O + 2-Octaprenyl-6-methoxy-1,4-benzoquinone in the cytosol_0. 2-octaprenyl-6-methoxyphenol hydroxylase, encoded by kb|g.32213.CDS.4442.
- → Protein biosynthesis in the cytosol_0. Protein biosynthesis, encoded by (kb|g.32213.CDS.2233) and (kb|g.32213.CDS.1796) and (kb|g.32213.CDS.4057) and (kb|g.32213.CDS.4298) and (kb|g.32213.CDS.4355) and (kb|g.32213.CDS.4463) and (kb|g.32213.CDS.1407) and (kb|g.32213.CDS.3174) and (kb|g.32213.CDS.5003) and (kb|g.32213.CDS.4416) and (kb|g.32213.CDS.147) and (kb|g.32213.CDS.987) and (kb|g.32213.CDS.792) and (kb|g.32213.CDS.4381) and (kb|g.32213.CDS.4350) and (kb|g.32213.CDS.3216) and (kb|g.32213.CDS.3697) and (kb|g.32213.CDS.4118) and (kb|g.32213.CDS.1047) and (kb|g.32213.CDS.4701) and (kb|g.32213.CDS.4277) and (kb|g.32213.CDS.1584) and (kb|g.32213.CDS.4506) and (kb|g.32213.CDS.1635) and (kb|g.32213.CDS.4665) and (kb|g.32213.CDS.4134) and (kb|g.32213.CDS.3415) and (kb|g.32213.CDS.5161) and (kb|g.32213.CDS.938) and (kb|g.32213.CDS.5211) and (kb|g.32213.CDS.5172 or kb|g.32213.CDS.295) and (kb|g.32213.CDS.545) and (kb|g.32213.CDS.906) and (kb|g.32213.CDS.4028 or kb|g.32213.CDS.3714) and (kb|g.32213.CDS.3084) and (kb|g.32213.CDS.2884) and (kb|g.32213.CDS.713 or kb|g.32213.CDS.1281 or kb|g.32213.CDS.1645) and (kb|g.32213.CDS.5475) and (kb|g.32213.CDS.282) and (kb|g.32213.CDS.4214) and (kb|g.32213.CDS.2490 or kb|g.32213.CDS.3344) and (kb|g.32213.CDS.2364 or kb|g.32213.CDS.642) and (kb|g.32213.CDS.5067) and (kb|g.32213.CDS.4274) and (kb|g.32213.CDS.1964) and (kb|g.32213.CDS.1914) and (kb|g.32213.CDS.4430) and (kb|g.32213.CDS.4423) and (kb|g.32213.CDS.3330 or kb|g.32213.CDS.181) and (kb|g.32213.CDS.4398) and (kb|g.32213.CDS.132) and (kb|g.32213.CDS.4560) and (kb|g.32213.CDS.4726) and (kb|g.32213.CDS.273 or kb|g.32213.CDS.3654) and (kb|g.32213.CDS.5701) and (kb|g.32213.CDS.5377) and (kb|g.32213.CDS.2197) and (kb|g.32213.CDS.4161) and (kb|g.32213.CDS.3745 or kb|g.32213.CDS.4373) and (kb|g.32213.CDS.802) and (kb|g.32213.CDS.4782) and (kb|g.32213.CDS.886 or kb|g.32213.CDS.2680) and (kb|g.32213.CDS.2826) and (kb|g.32213.CDS.4427 or kb|g.32213.CDS.3068) and (kb|g.32213.CDS.2689) and (kb|g.32213.CDS.1708) and (kb|g.32213.CDS.5491) and (kb|g.32213.CDS.2323) and (kb|g.32213.CDS.4845) and (kb|g.32213.CDS.4989) and (kb|g.32213.CDS.4197) and (kb|g.32213.CDS.4066).
- H+ + L-Valine ⇌ CO2 + Isobutylamine in the cytosol_0. L valine carboxy lyase 2 methylpropanamine forming (EC 4.1.1.14), encoded by kb|g.32213.CDS.5272.
- H2O [cytosol_0] + ATP [cytosol_0] + 2 Citrate [extracellular_0] + fe3 [extracellular_0] → ADP [cytosol_0] + Phosphate [cytosol_0] + H+ [cytosol_0] + 2 Citrate [cytosol_0] + fe3 [cytosol_0]. iron (III) dicitrate transport via ABC system, encoded by kb|g.32213.CDS.2510.
- Citrate ⇌ Isocitrate in the cytosol_0. citrate hydroxymutase (EC 4.2.1.3), encoded by kb|g.32213.CDS.3300 or kb|g.32213.CDS.1472 or kb|g.32213.CDS.1783 or kb|g.32213.CDS.4012.
- H2O + Adenosine 3-5-bisphosphate → Phosphate + AMP in the cytosol_0. Adenosine 3 5 bisphosphate 3 phosphohydrolase (EC 3.1.3.7), encoded by kb|g.32213.CDS.5222.
- O2 + FMNH2 + butanesulfonate → H2O + FMN + H+ + Sulfite + Butanal in the cytosol_0. FMNH2-dependent monooxygenase (butanesulfonate) (EC 1.14.14.5), encoded by kb|g.32213.CDS.3126.
- ATP + CoA + hexadecenoate → PPi + AMP + Hexadecenoyl-CoA in the cytosol_0. fatty-acid--CoA ligase (hexadecenoate), peroxisomal, encoded by kb|g.32213.CDS.1832 or kb|g.32213.CDS.438 or kb|g.32213.CDS.1959 or kb|g.32213.CDS.1745 or kb|g.32213.CDS.701 or kb|g.32213.CDS.46 or kb|g.32213.CDS.104 or kb|g.32213.CDS.296 or kb|g.32213.CDS.5750 or kb|g.32213.CDS.5269 or kb|g.32213.CDS.5307 or kb|g.32213.CDS.2951 or kb|g.32213.CDS.1255 or kb|g.32213.CDS.5848 or kb|g.32213.CDS.5152 or kb|g.32213.CDS.666.
- UDP-glucosamine ⇌ UDP-galactosamine in the cytosol_0. UDPglucosamine 4-epimerase (EC 5.1.3.16), encoded by kb|g.32213.CDS.3953 or kb|g.32213.CDS.1662 or kb|g.32213.CDS.5210.
- ALCTT ⇌ 2-Oxo-3-hydroxyisovalerate in the cytosol_0. 2-Acetolactate methylmutase (EC 5.4.99.3), encoded by kb|g.32213.CDS.5181.
- 24 UDP-N-acetylglucosamine + Isopentadecanoyllipoteichoic acid (n=24), linked, unsubstituted ⇌ 24 UDP + Isopentadecanoyllipoteichoic acid (n=24), linked, N-acetyl-D-glucosamine in the cytosol_0. isopentadecanoyl-lipoteichoic acid synthesis (n=24), linked, N-acetylglucosamine substituted (EC 2.7.8.-), encoded by kb|g.32213.CDS.2609 or kb|g.32213.CDS.1575.
- H2O + 5-Hydroxyisourate → CO2 + H+ + (R)-Allantoin in the cytosol_0. rxn04132, encoded by unknown gene.
- ATP + Viomycin ⇌ ADP + H+ + O-Phosphoviomycin in the cytosol_0. ATP:viomycin O-phosphotransferase (EC 2.7.1.103), encoded by kb|g.32213.CDS.2084.
- D-mannose-6-phosphate ⇌ D-fructose-6-phosphate in the cytosol_0. D mannose 6 phosphate aldose ketose isomerase (EC 5.3.1.8), encoded by kb|g.32213.CDS.98 or kb|g.32213.CDS.4259.
- ATP + D-Fructose ⇌ ADP + H+ + D-fructose-6-phosphate in the cytosol_0. ATP:D-fructose 6-phosphotransferase (EC 2.7.1.1, 2.7.1.4), encoded by kb|g.32213.CDS.113.
- D-glucose-6-phosphate ⇌ D-fructose-6-phosphate in the cytosol_0. D glucose 6 phosphate aldose ketose isomerase (EC 5.3.1.9), encoded by kb|g.32213.CDS.58 or kb|g.32213.CDS.208.
- H2O + D-Fructose 2,6-bisphosphate ⇌ Phosphate + 2 H+ + D-fructose-6-phosphate in the cytosol_0. beta D fructose 2 6 bisphosphate 2 phosphohydrolase (EC 3.1.3.46), encoded by kb|g.32213.CDS.4762 or kb|g.32213.CDS.2519 or kb|g.32213.CDS.4559 or kb|g.32213.CDS.4195 or kb|g.32213.CDS.2731.
- ATP + Protein histidine ⇌ ADP + H+ + Protein N-pros-phosphohistidine in the cytosol_0. ATP:protein-L-histidine N(pi)-phosphotransferase (EC 2.7.13.1), encoded by kb|g.32213.CDS.70.
- 24 UDP-N-acetylglucosamine + Isoheptadecanoyllipoteichoic acid (n=24), linked, unsubstituted ⇌ 24 UDP + Isoheptadecanoyllipoteichoic acid (n=24), linked, N-acetyl-D-glucosamine in the cytosol_0. isoheptadecanoyl-lipoteichoic acid synthesis (n=24), linked, N-acetylglucosamine substituted (EC 2.7.8.-), encoded by kb|g.32213.CDS.2609 or kb|g.32213.CDS.1575.
- ATP + CoA + fa1 → PPi + AMP + fa1coa in the cytosol_0. FACOAL140(ISO) (EC 6.2.1.3), encoded by kb|g.32213.CDS.104 or kb|g.32213.CDS.46 or kb|g.32213.CDS.5750 or kb|g.32213.CDS.296 or kb|g.32213.CDS.1959 or kb|g.32213.CDS.1832 or kb|g.32213.CDS.438 or kb|g.32213.CDS.701 or kb|g.32213.CDS.1745 or kb|g.32213.CDS.1255 or kb|g.32213.CDS.2951 or kb|g.32213.CDS.666 or kb|g.32213.CDS.5152 or kb|g.32213.CDS.5848 or kb|g.32213.CDS.5269 or kb|g.32213.CDS.5307.
- CMP-N-acetylneuraminate + GM2 ⇌ CMP + H+ + GD2 in the cytosol_0. rxn06750 (EC 2.4.99.8), encoded by kb|g.32213.CDS.4382.
- H+ + Benzylpenicilloic acid ⇌ H2O + Penicillin G in the cytosol_0. rxn11599 (EC 3.5.2.6), encoded by kb|g.32213.CDS.4956.
- O2 + FMNH2 + ethanesulfonate → H2O + FMN + H+ + Acetaldehyde + Sulfite in the cytosol_0. FMNH2-dependent monooxygenase (ethanesulfonate), encoded by kb|g.32213.CDS.3126.
- Isopentenyldiphosphate + pendp → PPi + H+ + all-trans-Hexaprenyl diphosphate in the cytosol_0. PPTT (EC 2.5.1.-, 2.5.1.33), encoded by ((kb|g.32213.CDS.4382)) or ((kb|g.32213.CDS.5535)).
- Isopentenyldiphosphate + all-trans-Hexaprenyl diphosphate → PPi + H+ + all-trans-Heptaprenyl diphosphate in the cytosol_0. trans-hexaprenyltranstransferase (EC 2.5.1.-, 2.5.1.30), encoded by ((kb|g.32213.CDS.4382)) or ((kb|g.32213.CDS.5535)).
- Isopentenyldiphosphate + all-trans-Heptaprenyl diphosphate → PPi + H+ + Farnesylfarnesylgeraniol in the cytosol_0. rxn12008 (EC 2.5.1.-), encoded by ((kb|g.32213.CDS.4382)) or ((kb|g.32213.CDS.5535)).
- Isopentenyldiphosphate + Farnesylfarnesylgeraniol → PPi + H+ + Solanesyl diphosphate in the cytosol_0. E octaprenyl diphosphate isopentenyl diphosphate octaprenyltranstransferase (EC 2.5.1.-, 2.5.1.84, 2.5.1.85), encoded by kb|g.32213.CDS.5535.
- NADH + H+ + 4-methyl-trans-pent-2-enoyl-ACP → NAD + 4-methyl-pentanoyl-ACP in the cytosol_0. 4-methyl-trans-pent-2-enoyl-ACP:NAD+ oxidoreductase (A-specific) (EC 1.3.1.0), encoded by kb|g.32213.CDS.2268.
- H+ + 2-Oxo acid ⇌ CO2 + RCHO in the cytosol_0. 2 oxo acid carboxy lyase aldehyde forming (EC 4.1.1.1), encoded by kb|g.32213.CDS.3156.
- NADH + H+ + 12-methyl-trans-tridec-2-enoyl-ACP → NAD + 12-methyl-tridecanoyl-ACP in the cytosol_0. 12-methyl-trans-tridec-2-enoyl-ACP:NAD+ oxidoreductase (A-specific) (EC 1.3.1.0), encoded by kb|g.32213.CDS.2268.
- Protein serine ⇌ [Protein]-D-serine in the cytosol_0. [Protein]-L-serine epimerase (EC 5.1.1.16), encoded by kb|g.32213.CDS.418 or kb|g.32213.CDS.563.
- H2O + Glycerone-phosphate → Phosphate + Glycerone in the cytosol_0. Glycerone phosphate phosphohydrolase (alkaline optimum) (EC 3.1.3.1, 3.1.3.2), encoded by kb|g.32213.CDS.5816 or kb|g.32213.CDS.5396 or kb|g.32213.CDS.108 or kb|g.32213.CDS.5795 or kb|g.32213.CDS.5872 or kb|g.32213.CDS.5656 or kb|g.32213.CDS.2964 or kb|g.32213.CDS.581 or kb|g.32213.CDS.5573 or kb|g.32213.CDS.5743 or kb|g.32213.CDS.4345 or kb|g.32213.CDS.2574 or kb|g.32213.CDS.2470 or kb|g.32213.CDS.754 or kb|g.32213.CDS.2314 or kb|g.32213.CDS.2381 or kb|g.32213.CDS.2072 or kb|g.32213.CDS.4129.
- 4a-Hydroxytetrahydrobiopterin ⇌ H2O + Dihydrobiopterin in the cytosol_0. 4a-hydroxytetrahydrobiopterin hydro-lyase (EC 4.2.1.96), encoded by kb|g.32213.CDS.5385 or kb|g.32213.CDS.3577.
- ATP + CoA + fa11 → PPi + AMP + fa11coa in the cytosol_0. FACOAL170(ISO) (EC 6.2.1.3), encoded by kb|g.32213.CDS.666 or kb|g.32213.CDS.5152 or kb|g.32213.CDS.5848 or kb|g.32213.CDS.1255 or kb|g.32213.CDS.2951 or kb|g.32213.CDS.5307 or kb|g.32213.CDS.5269 or kb|g.32213.CDS.5750 or kb|g.32213.CDS.296 or kb|g.32213.CDS.46 or kb|g.32213.CDS.104 or kb|g.32213.CDS.701 or kb|g.32213.CDS.1745 or kb|g.32213.CDS.1959 or kb|g.32213.CDS.438 or kb|g.32213.CDS.1832.
- ATP + DPG ⇌ ADP + Phosphate + H+ + cDPG in the cytosol_0. cyclic 2,3-diphosphoglycerate synthase (EC 4.6.1.-), encoded by kb|g.32213.CDS.830.
- CMP-N-acetylneuraminate + alpha-N-Acetylneuraminyl-2,3-beta-D-galactosyl-R ⇌ CMP + H+ + alpha-N-Acetylneuraminyl-2,8-alpha-N-acetylneuraminyl-2,3-beta-D- galactosyl-R in the cytosol_0. CMP N acetylneuraminate alpha N acetylneuraminyl 2 3 beta D galactoside alpha 2 8 N acetylneuraminyltransferase (EC 2.4.99.8), encoded by kb|g.32213.CDS.4382.
- Acetyl-CoA + Chloramphenicol ⇌ CoA + Chloramphenicol 3-acetate in the cytosol_0. Acetyl-CoA:chloramphenicol O3-acetyltransferase (EC 2.3.1.28), encoded by kb|g.32213.CDS.3709.
- H2O + S-Methyl-3-phospho-1-thio-D-glycerate ⇌ Phosphate + H+ + S-Methyl-1-thio-D-glycerate in the cytosol_0. S-Methyl-3-phospho-1-thio-D-glycerate phosphohydrolase (EC 3.1.3.14), encoded by kb|g.32213.CDS.4385.
- 3-Lysolecithin ⇌ 2-Lysolecithin in the cytosol_0. Lysolecithin 2,3-acylmutase (EC 5.4.1.1), encoded by kb|g.32213.CDS.2973 or kb|g.32213.CDS.5515 or kb|g.32213.CDS.2591 or kb|g.32213.CDS.2110 or kb|g.32213.CDS.2307 or kb|g.32213.CDS.4864.
- 24 UDP-N-acetylglucosamine + Stearoyllipoteichoic acid (n=24), linked, unsubstituted ⇌ 24 UDP + Stearoyllipoteichoic acid (n=24), linked, N-acetyl-D-glucosamine in the cytosol_0. stearoyl-lipoteichoic acid synthesis (n=24), linked, N-acetylglucosamine substituted (EC 2.7.8.-), encoded by kb|g.32213.CDS.2609 or kb|g.32213.CDS.1575.
- ATP + CoA + fa3 → PPi + AMP + fa3coa in the cytosol_0. FACOAL150(ISO) (EC 6.2.1.3), encoded by kb|g.32213.CDS.5750 or kb|g.32213.CDS.296 or kb|g.32213.CDS.46 or kb|g.32213.CDS.104 or kb|g.32213.CDS.1745 or kb|g.32213.CDS.701 or kb|g.32213.CDS.438 or kb|g.32213.CDS.1832 or kb|g.32213.CDS.1959 or kb|g.32213.CDS.5848 or kb|g.32213.CDS.666 or kb|g.32213.CDS.5152 or kb|g.32213.CDS.2951 or kb|g.32213.CDS.1255 or kb|g.32213.CDS.5307 or kb|g.32213.CDS.5269.
- NAD + Dihydrolipoamide ⇌ NADH + H+ + Lipoamide in the cytosol_0. Dihydrolipoamide:NAD+ oxidoreductase (EC 1.8.1.4), encoded by ((kb|g.32213.CDS.4240)) or ((kb|g.32213.CDS.4240)).
- UDP-galactose + D-Galactosyl-1,4-beta-D-glucosyl-R ⇌ UDP + D-Galactosyl-1,3-beta-D-galactosyl-1,4-beta-D-glucosyl-R in the cytosol_0. UDPgalactose D galactosyl 1 4 beta D glucosyl R beta 1 3 galactosyltransferase (EC 2.4.1.179), encoded by kb|g.32213.CDS.3198 or kb|g.32213.CDS.1518 or kb|g.32213.CDS.761.
- 24 UDP-N-acetylglucosamine + Isohexadecanoyllipoteichoic acid (n=24), linked, unsubstituted ⇌ 24 UDP + Isohexadecanoyllipoteichoic acid (n=24), linked, N-acetyl-D-glucosamine in the cytosol_0. isohexadecanoyl-lipoteichoic acid synthesis (n=24), linked, N-acetylglucosamine substituted (EC 2.7.8.-), encoded by kb|g.32213.CDS.2609 or kb|g.32213.CDS.1575.
- O2 + FMNH2 + Isethionate → H2O + FMN + H+ + Sulfite + Glycolaldehyde in the cytosol_0. FMNH2-dependent monooxygenase (EC 1.14.14.5), encoded by kb|g.32213.CDS.3126.
- NADH + H+ + 8-methyl-trans-non-2-enoyl-ACP → NAD + 8-methyl-nonanoyl-ACP in the cytosol_0. 8-methyl-trans-non-2-enoyl-ACP:NAD+ oxidoreductase (A-specific) (EC 1.3.1.0), encoded by kb|g.32213.CDS.2268.
- ATP + NH3 + Undecaprenyl-diphospho-N-acetylmuramoyl--N-acetylglucosamine-L-ala-D-glu-meso-2-6-diaminopimeloyl-D-ala-D-ala → ADP + Phosphate + H+ + Undecaprenyl-diphospho-N-acetylmuramoyl-(N-acetylglucosamine)-L-alanyl-D-glutaminyl-meso-2,6-diaminopimeloyl-D-alanyl-D-alanine in the cytosol_0. Undecaprenyl-diphospho-N-acetylmuramoyl-(N-acetylglucosamine)- (EC 6.3.1.2), encoded by kb|g.32213.CDS.2306.
- AMP + Triphosphate ⇌ ADP + PPi in the cytosol_0. adenylate kinase (Inorganic triphosphate), encoded by kb|g.32213.CDS.4801.
- H2O + 5-Hydroxyisourate → CO2 + H+ + Allantoin in the cytosol_0. rxn04133, encoded by unknown gene.
- 24 UDP-N-acetylglucosamine + Myristoyllipoteichoic acid (n=24), linked, unsubstituted ⇌ 24 UDP + Myristoyllipoteichoic acid (n=24), linked, N-acetyl-D-glucosamine in the cytosol_0. myristoyl-lipoteichoic acid synthesis (n=24), linked, N-acetylglucosamine substituted (EC 2.7.8.-), encoded by kb|g.32213.CDS.2609 or kb|g.32213.CDS.1575.
- NADH + H+ + trans-Octodec-2-enoyl-ACP → NAD + Octodecanoyl-ACP in the cytosol_0. trans-Octodec-2-enoyl-ACP:NAD+ oxidoreductase (A-specific) (EC 1.3.1.0), encoded by kb|g.32213.CDS.2268.
- O2 + 2 Isobutyryl-CoA → 2 H2O + 2 Methacrylyl-CoA in the cytosol_0. 2-Methylpropanoyl-CoA:oxygen 2,3-oxidoreductase (EC 1.3.99.2), encoded by kb|g.32213.CDS.5856 or kb|g.32213.CDS.5755.
- CMP-N-acetylneuraminate + GM1 ⇌ CMP + H+ + GD1b in the cytosol_0. rxn06759 (EC 2.4.99.8), encoded by kb|g.32213.CDS.4382.
- 24 UDP-N-acetylglucosamine + Isotetradecanoyllipoteichoic acid (n=24), linked, unsubstituted ⇌ 24 UDP + Isotetradecanoyllipoteichoic acid (n=24), linked, N-acetyl-D-glucosamine in the cytosol_0. isotetradecanoyl-lipoteichoic acid synthesis (n=24), linked, N-acetylglucosamine substituted (EC 2.7.8.-), encoded by kb|g.32213.CDS.1575 or kb|g.32213.CDS.2609.
- ATP + CoA + octadecenoate → PPi + AMP + Octadecenoyl-CoA in the cytosol_0. fatty-acid--CoA ligase (octadecenoate), encoded by kb|g.32213.CDS.5848 or kb|g.32213.CDS.5152 or kb|g.32213.CDS.666 or kb|g.32213.CDS.2951 or kb|g.32213.CDS.1255 or kb|g.32213.CDS.5307 or kb|g.32213.CDS.5269 or kb|g.32213.CDS.296 or kb|g.32213.CDS.5750 or kb|g.32213.CDS.104 or kb|g.32213.CDS.46 or kb|g.32213.CDS.1745 or kb|g.32213.CDS.701 or kb|g.32213.CDS.1832 or kb|g.32213.CDS.438 or kb|g.32213.CDS.1959.
- 2-Dehydropantoate ⇌ Formaldehyde + 3-Methyl-2-oxobutanoate in the cytosol_0. 2 dehydropantoate formaldehyde lyase 3 methyl 2 oxobutanoate forming (EC 2.1.2.11, 4.1.2.12), encoded by kb|g.32213.CDS.5506.
- NAD + Formaldehyde + Mycothiol ⇌ NADH + H+ + S-Formylmycothiol in the cytosol_0. formaldehyde:NAD+ oxidoreductase (mycothiol-formylating) (EC 1.2.1.-, 1.2.1.66), encoded by kb|g.32213.CDS.3849.
- Maltose + Maltohexaose ⇌ D-Glucose + Maltoheptaose in the cytosol_0. Amylomaltase (maltohexaose) (EC 2.4.1.25), encoded by kb|g.32213.CDS.4660.
- D-Glucose ⇌ D-Fructose in the cytosol_0. D glucose aldose ketose isomerase (EC 5.3.1.5), encoded by kb|g.32213.CDS.208 or kb|g.32213.CDS.58.
- NAD + 4-(Phosphonooxy)-threonine ⇌ NADH + CO2 + 3-Amino-2-oxopropyl phosphate in the cytosol_0. 4-(phosphonooxy)threonine:NAD oxidoreductase (EC 1.1.1.262), encoded by kb|g.32213.CDS.3713.
- heptosyl-heptosyl-kdo2-lipidA + ATP → 4 H+ + phospho-heptosyl-heptosyl-kdo2-lipidA + ADP in the cytosol_0. LPS heptose kinase I (LPS core synthesis), encoded by unknown gene.
- phospho-heptosyl-heptosyl-kdo2-lipidA + ADP-L-glycero-D-manno-heptose → heptosyl-phospho-heptosyl-heptosyl-kdo2-lipidA + ADP in the cytosol_0. heptosyltransferase III (LPS core synthesis), encoded by unknown gene.
- ATP + heptosyl-phospho-heptosyl-heptosyl-kdo2-lipidA → ADP + phospho-heptosyl-phospho-heptosyl-heptosyl-kdo2-lipidA + H+ in the cytosol_0. LPS heptose kinase II (LPS core synthesis), encoded by unknown gene.
- phospho-heptosyl-phospho-heptosyl-heptosyl-kdo2-lipidA + CMP-KDO → H+ + CMP + kdo-phospho-heptosyl-phospho-heptosyl-heptosyl-kdo2-lipidA in the cytosol_0. 3-deoxy-D-manno-octulosonic acid transferase III (LPS core biosynthesis), encoded by unknown gene.
- dTDP-rhamnose + 4 H+ + kdo-phospho-heptosyl-phospho-heptosyl-heptosyl-kdo2-lipidA → inner core oligosaccharide lipid A + dTDP in the cytosol_0. rhamnosyltransferase I (LPS core biosynthesis), encoded by unknown gene.
- inner core oligosaccharide lipid A + UDP-glucose → glucosyl-inner core oligosaccharide lipid A + UDP + 4 H+ in the cytosol_0. glucosyltransferase I (LPS core synthesis), encoded by unknown gene.
- UDP-glucose + glucosyl-inner core oligosaccharide lipid A → galactosyl-glucosyl-inner core oligosaccharide lipid A + UDP in the cytosol_0. galactosyltransferase I (LPS core synthesis), encoded by unknown gene.
- UDP-glucose + galactosyl-glucosyl-inner core oligosaccharide lipid A → UDP + glucosyl-galactosyl-glucosyl-inner core oligosaccharide lipid A in the cytosol_0. glucosyltransferase II (LPS core synthesis), encoded by unknown gene.
- glucosyl-galactosyl-glucosyl-inner core oligosaccharide lipid A + UDP-glucose → UDP + glucosyl-glucosyl-galactosyl-glucosyl-inner core oligosaccharide lipid A in the cytosol_0. glucosyltransferase III (LPS core synthesis), encoded by unknown gene.
- ADP-L-glycero-D-manno-heptose + glucosyl-glucosyl-galactosyl-glucosyl-inner core oligosaccharide lipid A → ADP + core oligosaccharide lipid A in the cytosol_0. heptosyltransferase IV (LPS core synthesis), encoded by unknown gene.
- S-Adenosyl-L-methionine + S + Dethiobiotin → L-Methionine + H+ + BIOT + 5'-Deoxyadenosine in the cytosol_0. Biotin synthase (EC 2.8.1.6), encoded by kb|g.32213.CDS.5370.
- ATP + BIOT + Apo-[propionyl-CoA-carboxylase (ATP-hydrolysing)] ⇌ PPi + AMP + H+ + Holo-[propionyl-CoA-carboxylase (ATP-hydrolysing)] in the cytosol_0. Biotin:apo-[propionyl-CoA:carbon-dioxide ligase (ADP-forming)] (EC 6.3.4.10), encoded by kb|g.32213.CDS.4843.
- S-Adenosyl-L-methionine + tRNA uridine ⇌ 2 H+ + 5-Methylthioadenosine + tRNA 3-(3-amino-3-carboxypropyl)-uridine in the cytosol_0. S Adenosyl L methionine tRNA uridine 3 3 amino 3 carboxypropyltransferase (EC 2.5.1.25), encoded by kb|g.32213.CDS.4382.
- H2S2O3 + O-Acetyl-L-serine + trdrd → Acetate + H+ + Sulfite + L-Cysteine + trdox in the cytosol_0. O3 acetyl L serine thiosulfate 2 amino 2 carboxyethyltransferase reducing L cysteine forming (EC 2.5.1.47, 2.5.1.49), encoded by kb|g.32213.CDS.481 or kb|g.32213.CDS.2159 or kb|g.32213.CDS.3019.
- H2O + trdox + Peptide-L-methionine ⇌ trdrd + Peptide-L-methionine (R)-S-oxide in the cytosol_0. peptide-methionine:thioredoxin-disulfide S-oxidoreductase (EC 1.8.4.12), encoded by kb|g.32213.CDS.490.
- APS + trdrd → AMP + H+ + Sulfite + trdox in the cytosol_0. AMP sulfite thioredoxin disulfide oxidoreductaseadenosine 5 phosphosulfate forming (EC 1.8.4.10), encoded by kb|g.32213.CDS.5807.
- H2O2 + trdrd → 2 H2O + trdox in the cytosol_0. hydrogen peroxide reductase (thioredoxin) (EC 1.11.1.-), encoded by kb|g.32213.CDS.5024 or kb|g.32213.CDS.753 or kb|g.32213.CDS.3186 or kb|g.32213.CDS.348 or kb|g.32213.CDS.2187 or kb|g.32213.CDS.4805.
- ATP + H2CO3 + Holo-[carboxylase] ⇌ ADP + Phosphate + H+ + Carboxybiotin-carboxyl-carrier protein in the cytosol_0. biotin-carboxyl-carrier-protein:carbon-dioxide ligase (ADP-forming) (EC 6.3.4.14), encoded by (kb|g.32213.CDS.161) and (kb|g.32213.CDS.1940).
- Acetyl-CoA + Carboxybiotin-carboxyl-carrier protein → Malonyl-CoA + Holo-[carboxylase] in the cytosol_0. Acetyl-CoA:carbon-dioxide ligase (ADP-forming) (EC 6.4.1.2), encoded by (kb|g.32213.CDS.653 or kb|g.32213.CDS.4393) and (kb|g.32213.CDS.4645).
- NADH + H+ + Menaquinone 8 → NAD + Menaquinol 8 in the cytosol_0. NADH dehydrogenase (menaquinone-8 & 0 protons) (EC 1.6.5.3), encoded by kb|g.32213.CDS.4169 or kb|g.32213.CDS.5291 or kb|g.32213.CDS.2929 or kb|g.32213.CDS.5145.
- Fumarate + Menaquinol 8 ⇌ Succinate + Menaquinone 8 in the cytosol_0. fumarate reductase (EC 1.3.99.1), encoded by ((kb|g.32213.CDS.289)) or ((kb|g.32213.CDS.4146) and (kb|g.32213.CDS.289)).
- Fumarate + 2-Demethylmenaquinol 8 ⇌ Succinate + 2-Demethylmenaquinone 8 in the cytosol_0. fumarate reductase (EC 1.3.99.1), encoded by ((kb|g.32213.CDS.289)) or ((kb|g.32213.CDS.289) and (kb|g.32213.CDS.4146)).
- NADH + H+ + 2-Demethylmenaquinone 8 → NAD + 2-Demethylmenaquinol 8 in the cytosol_0. quinone reductase (EC 1.6.5.2, 1.6.5.3), encoded by kb|g.32213.CDS.4169 or kb|g.32213.CDS.5291 or kb|g.32213.CDS.2929 or kb|g.32213.CDS.5145.
- NADPH + H+ + 2-Demethylmenaquinone 8 → NADP + 2-Demethylmenaquinol 8 in the cytosol_0. quinone reductase (EC 1.6.5.2, 1.6.99.6), encoded by (kb|g.32213.CDS.5804) and (kb|g.32213.CDS.185 or kb|g.32213.CDS.637) and (kb|g.32213.CDS.376) and (kb|g.32213.CDS.5704) and (kb|g.32213.CDS.5575 or kb|g.32213.CDS.657).
- S-Adenosyl-L-methionine + 2-Demethylmenaquinone 8 → S-Adenosyl-homocysteine + H+ + Menaquinone 8 in the cytosol_0. S-adenosylmethione:2-demethylmenaquinone methyltransferase, encoded by kb|g.32213.CDS.3669.
- S-Adenosyl-L-methionine + 2 H+ + Cobalt-precorrin 2 ⇌ S-Adenosyl-homocysteine + Cobalt-precorrin 3 in the cytosol_0. Cobalt precorrin 2 C20 methyltransferase (EC 2.1.1.151), encoded by kb|g.32213.CDS.2584.
- Menaquinone 7 + S-Adenosyl-homocysteine + H+ → S-Adenosyl-L-methionine + 2dmmq7 in the cytosol_0. S-adenosylmethione:2-demthylmenaquinone methyltransferase (menaquinone 7), encoded by unknown gene.
- H+ + PPi + CO2 + 2dmmq7 + NADH → NAD + all-trans-Heptaprenyl diphosphate + 1-4-Dihydroxy-2-naphthoate in the cytosol_0. 1 4 dihydroxy 2 naphthoate octaprenyltransferase, encoded by unknown gene.
- S-Dihydroorotate + Menaquinone 8 → Orotate + Menaquinol 8 in the cytosol_0. dihydroorotic acid (menaquinone-8) (EC 1.3.3.1), encoded by kb|g.32213.CDS.669.
- NADPH + H+ + Menaquinone 8 → NADP + Menaquinol 8 in the cytosol_0. NADPH Quinone Reductase (Menaquinone-8) (EC 1.6.99.6), encoded by (kb|g.32213.CDS.5704) and (kb|g.32213.CDS.376) and (kb|g.32213.CDS.637 or kb|g.32213.CDS.185) and (kb|g.32213.CDS.5804) and (kb|g.32213.CDS.5575 or kb|g.32213.CDS.657).
- L-Lactate + Menaquinone 8 → Pyruvate + Menaquinol 8 in the cytosol_0. L-Lactate dehydrogenase (menaquinone) (EC 1.1.2.3), encoded by kb|g.32213.CDS.5562.
- Glycolate + Menaquinone 8 → Glyoxalate + Menaquinol 8 in the cytosol_0. Glycolate oxidase, encoded by (kb|g.32213.CDS.5761) and (kb|g.32213.CDS.5497).
- Glycolate + 2-Demethylmenaquinone 8 → Glyoxalate + 2-Demethylmenaquinol 8 in the cytosol_0. Glycolate oxidase, encoded by (kb|g.32213.CDS.5761) and (kb|g.32213.CDS.5497).
- ADPglucose + glycogen(n-1) ⇌ ADP + Glycogen in the cytosol_0. glycogen synthase (ADPGlc) (EC 2.4.1.21), encoded by kb|g.32213.CDS.3443 or kb|g.32213.CDS.685.
- Phosphate + Glycogen ⇌ Glucose-1-phosphate + glycogen(n-1) in the cytosol_0. 1 4 alpha glucan branching enzyme, encoded by kb|g.32213.CDS.4438 or kb|g.32213.CDS.3343 or kb|g.32213.CDS.4880 or kb|g.32213.CDS.4538.